Cardiolipin Biosynthesis CL(14:1(11Z)/16:1(11Z)/18:1(9Z)/20:0) (SMP0009264, PW010122)

Organism: Saccharomyces cerevisiae
Category: Metabolic

Description
The biosynthesis of cardiolipin (CL) begins in the endoplasmic reticulum. Glycerone phosphate interacts with an NADPH resulting in the release of NADP and glycerol 3-phosphate. Glycerol 3-phosphate reacts with glycerol-3-phosphate O-acyltransferase resulting in the release of 1-acyl-sn-glycerol 3-phosphate (lysophosphatidic acid or LysoPA). The resulting compound reacts with an acyl-CoA via lysophosphatidate acyltransferase, resulting in the release of a phosphatidic acid (PA or 1,2-diacyl-sn-glycerol 3-phosphate). Phosphatidic acid is transported to the mitochondrial outer membrane. Once in, it gets transported into the mitochondrial inner membrane. The phosphatidic acid reacts with cytidine triphosphate through a phosphatidate cytidyltransferase resulting in the release of a CDP-diacylglycerol (CDP-DG). The resulting compound reacts with a glycerol 3-phosphate through a CDP-diacylglycerol-glycerol-3-phosphate 3-phosphatidyltransferase resulting in the release of cytidine monophosphate and phosphatidylglycerophosphate (PGP). PGP reacts with phosphatidylglycerophosphatase GEP4 resulting in the release of phosphatidylglycerol (PG). PG reacts with a CDP-DG through a cardiolipin synthase resulting in the release of CL and cytidine monophosphate. Cardiolipin remodelling begins with the removal of an acyl chain to form 1-monolysocardiolipin (1-MLCL) via the lipase Cld1p. This is followed by the enzyme Taz1p transferring an acyl chain from a phospholipid (e.g. phosphatidylcholine) to reform cardiolipin.

Reactions and transport
1. Hydrogen Ion + Glycerone phosphate + NADPH => NADP + Glycerol 3-phosphate
2. (2E)-Hexadecenoyl-CoA + Glycerol 3-phosphate => Coenzyme A + 1-palmitoylglycerol 3-phosphate; enzyme: Glycerol-3-phosphate O-acyltransferase (GPT2, SCT1)
3. Palmityl-CoA + 1-palmitoylglycerol 3-phosphate => Coenzyme A + PA(14:1(11Z)/16:1(11Z)); enzyme: oleoyl-CoA: lysophosphatidate acyltransferase (LOA1, ALE1, TGL4, SLC1, TGL5)
4. Transport: PA(14:1(11Z)/16:1(11Z)) [Endoplasmic Reticulum] => PA(14:1(11Z)/16:1(11Z)) [Mitochondrial Outer Membrane]; transporter: ERMES COMPLEX (MMM1, MDM12, MDM10, MDM34)
5. Transport: PA(14:1(11Z)/16:1(11Z)) [Mitochondrial Outer Membrane] => PA(14:1(11Z)/16:1(11Z)) [Inner Membrane]; transporter: Ups1/Mdm35p heterodimer (UPS1, MDM35)
6. Cytidine triphosphate + Hydrogen Ion + PA(14:1(11Z)/16:1(11Z)) => CDP-DG(14:1(11Z)/16:1(11Z)) + Pyrophosphate; enzyme: Phosphatidate cytidylyltransferase (CDS1, TAM41); EC 2.7.7.41
7. CDP-DG(14:1(11Z)/16:1(11Z)) + Glycerol 3-phosphate => Cytidine monophosphate + Hydrogen Ion + PGP(14:1(11Z)/16:1(11Z)); enzyme: CDP-diacylglycerol--glycerol-3-phosphate 3-phosphatidyltransferase (PGS1); EC 2.7.8.5
8. Water + PGP(14:1(11Z)/16:1(11Z)) => PG(14:1(11Z)/16:1(11Z)) + Phosphate; enzyme: Phosphatidylglycerophosphatase GEP4, mitochondrial (GEP4); EC 3.1.3.27
9. PG(14:1(11Z)/16:1(11Z)) + CDP-DG(18:1(9Z)/20:0) => Cytidine monophosphate + CL(14:1(11Z)/16:1(11Z)/18:1(9Z)/20:0) + Hydrogen Ion; enzyme: Cardiolipin synthase (CMP-forming) (CRD1); EC 2.7.8.41
10. CL(14:1(11Z)/16:1(11Z)/18:1(9Z)/20:0) => CL(14:1(11Z)/16:1(11Z)/18:1(9Z)/20:0) (the change is not specified)
11. CL(14:1(11Z)/16:1(11Z)/18:1(9Z)/20:0) => 1-MLCL(0:0/16:0/16:0/16:0); enzyme: lipase Cldp1 (CENPK1137D_3078)
12. 1-MLCL(0:0/16:0/16:0/16:0) => 2-MLCL(16:0/16:0/16:0/0:0)
13. 2-MLCL(16:0/16:0/16:0/0:0) => 2-MLCL(16:0/16:0/16:0/0:0) (the change is not specified)
14. 2-MLCL(16:0/16:0/16:0/0:0) => CL(14:1(11Z)/16:1(11Z)/18:1(9Z)/20:0); enzyme: transacylase Taz1p (CENPK1137D_1833)

Proteins
Glycerol-3-phosphate O-acyltransferase 2 (GPT2, P36148); Glycerol-3-phosphate O-acyltransferase 1 (SCT1, P32784); acyl-CoA:lyso-phospholipid acyltransferase (ALE1, Q08548); Probable 1-acyl-sn-glycerol-3-phosphate acyltransferase (SLC1, P33333); Lipase 4 (TGL4, P36165); Lysophosphatidic acid:oleoyl-CoA acyltransferase 1 (LOA1, Q06508); Lipase 5 (TGL5, Q12043); CDP-diacylglycerol--glycerol-3-phosphate 3-phosphatidyltransferase (PGS1, P25578); Phosphatidate cytidylyltransferase, mitochondrial (TAM41, P53230); Phosphatidylglycerophosphatase GEP4, mitochondrial (GEP4, P38812); Protein UPS1, mitochondrial (UPS1, Q05776); Mitochondrial distribution and morphology protein 34 (MDM34, P53083); Phosphatidate cytidylyltransferase (CDS1, P38221); Mitochondrial distribution and morphology protein 35 (MDM35, O60200); Maintenance of mitochondrial morphology protein 1 (MMM1, P41800); Mitochondrial distribution and morphology protein 10 (MDM10, P18409); Mitochondrial distribution and morphology protein 12 (MDM12, Q92328); Cardiolipin synthase (CMP-forming) (CRD1, Q07560); lipase Cldp1 (CENPK1137D_3078, N1P9W4); transacylase Taz1p (CENPK1137D_1833, N1NWI7)

Metabolites
(2E)-Hexadecenoyl-CoA; 1-MLCL(0:0/16:0/16:0/16:0); 1-palmitoylglycerol 3-phosphate; 2-MLCL(16:0/16:0/16:0/0:0); CDP-DG(14:1(11Z)/16:1(11Z)); CDP-DG(18:1(9Z)/20:0); CL(14:1(11Z)/16:1(11Z)/18:1(9Z)/20:0); Coenzyme A; Cytidine monophosphate; Cytidine triphosphate; Glycerol 3-phosphate; Glycerone phosphate; Hydrogen Ion; NADP; NADPH; PA(14:1(11Z)/16:1(11Z)); PG(14:1(11Z)/16:1(11Z)); PGP(14:1(11Z)/16:1(11Z)); Palmityl-CoA; Phosphate; Pyrophosphate; Water